SRR9205757.asm1 (Gibbons-Lab/2021_microbiome_course_data): Transport, Outer Membrane Porin
Organism: an organism or community that the file does not name
85 reactions and 5 genes.
The model file names no subsystems; reactions are grouped by the subsystem or pathway that their identifiers have in BiGG, VMH, KEGG or MetaCyc, so a group may be only a fragment of its pathway.

1. 3AMP transport via diffusion (extracellular to periplasm) (3AMPtex)
   3 AMP [extracellular space] ⇌ 3 AMP [periplasm]
   MetaNetX MNXR94857

2. 3CMP transport via diffusion (extracellular to periplasm) (3CMPtex)
   3 CMP [extracellular space] ⇌ 3 CMP [periplasm]
   MetaNetX MNXR94861

3. LalaDgluMdap (tripeptide) transport via diffusion (extracellular to periplasm) (3PEPTtex)
   L-alanine-D-glutamate-meso-2,6-diaminoheptanedioate [extracellular space] ⇌ L-alanine-D-glutamate-meso-2,6-diaminoheptanedioate [periplasm]
   MetaNetX MNXR94971

4. Adenine transport via diffusion (extracellular to periplasm) (ADEtex)
   Adenine [extracellular space] ⇌ Adenine [periplasm]
   MetaNetX MNXR95445

5. AEP transport via diffusion extracellular to periplasm (AEPtex)
   2-Aminoethylphosphonate [extracellular space] ⇌ 2-Aminoethylphosphonate [periplasm]
   MetaNetX MNXR95499

6. L-alanine transport via diffusion (extracellular to periplasm) (ALAtex)
   L-Alanine [extracellular space] ⇌ L-Alanine [periplasm]
   MetaNetX MNXR95706

7. GlcNAc-anhMurNAc transport via diffusion (extracellular to periplasm) (ANHGMtex)
   N-Acetyl-D-glucosamine(anhydrous)N-Acetylmuramic acid [extracellular space] ⇌ N-Acetyl-D-glucosamine(anhydrous)N-Acetylmuramic acid [periplasm]
   MetaNetX MNXR95839

8. L-arginine transport via diffusion (extracellular to periplasm) (ARGtex)
   L-Arginine [extracellular space] ⇌ L-Arginine [periplasm]
   Rhea 32143, 32144; MetaNetX MNXR95951

9. L-asparagine transport via diffusion (extracellular to periplasm) (ASNtex)
   L-Asparagine [extracellular space] ⇌ L-Asparagine [periplasm]
   MetaNetX MNXR96069

10. Butyrate transport via diffusion (extracellular to periplasm) (BUTtex)
   Butyrate (n-C4:0) [extracellular space] ⇌ Butyrate (n-C4:0) [periplasm]
   MetaNetX MNXR96352

11. Cadmium (Cd+2) transport via diffusion (extracellular to periplasm) (CD2tex)
   Cadmium [extracellular space] ⇌ Cadmium [periplasm]
   Rhea 28707, 28708; MetaNetX MNXR96499

12. Choline transport via diffusion (extracellular to periplasm) (CHLtex)
   Choline [extracellular space] ⇌ Choline [periplasm]
   Rhea 32751, 32752; MetaNetX MNXR96693

13. Cellobiose transport transport via diffusion extracellular to periplasm (CLBtex)
   Cellobiose [extracellular space] ⇌ Cellobiose [periplasm]
   MetaNetX MNXR96760

14. Chloramphenicol transport via diffusion (extracellular to periplasm) (CMtex)
   Chloramphenicol [extracellular space] ⇌ Chloramphenicol [periplasm]
   Rhea 35287, 35288; MetaNetX MNXR96808

15. CO2 transport via diffusion (extracellular to periplasm) (CO2tex)
   CO2 [extracellular space] ⇌ CO2 [periplasm]
   Genes: none (spontaneous)
   MetaNetX MNXR96810

16. L-carnitine transport via diffusion (extracellular to periplasm) (CRNtex)
   L-Carnitine [extracellular space] ⇌ L-Carnitine [periplasm]
   Rhea 34959, 34960; MetaNetX MNXR96906

17. Cyanide transport via diffusion (extracellular to periplasm) (CYANtex)
   Hydrogen cyanide [extracellular space] ⇌ Hydrogen cyanide [periplasm]
   MetaNetX MNXR96957

18. DAMP transport via diffusion (extracellular to periplasm) (DAMPtex)
   DAMP [extracellular space] ⇌ DAMP [periplasm]
   MetaNetX MNXR97136

19. 1,5-Diaminopentane transport via diffusion (extracellular to periplasm) (DAPtex)
   1,5-Diaminopentane [extracellular space] ⇌ 1,5-Diaminopentane [periplasm]
   MetaNetX MNXR97147

20. Decanoate transport via diffusion (extracellular to periplasm) (DCAtex)
   Decanoate (n-C10:0) [extracellular space] ⇌ Decanoate (n-C10:0) [periplasm]
   MetaNetX MNXR97181

21. DCMP transport via diffusion (extracellular to periplasm) (DCMPtex)
   DCMP [extracellular space] ⇌ DCMP [periplasm]
   MetaNetX MNXR97186

22. DGMP transport via diffusion (extracellular to periplasm) (DGMPtex)
   DGMP [extracellular space] ⇌ DGMP [periplasm]
   MetaNetX MNXR97322

23. DIMP transport via diffusion (extracellular to periplasm) (DIMPtex)
   DIMP C10H12N4O7P [extracellular space] ⇌ DIMP C10H12N4O7P [periplasm]
   MetaNetX MNXR97463

24. Doxorubicin transport via diffusion (extracellular to periplasm) (DOXRBCNtex)
   Doxorubicin [extracellular space] ⇌ Doxorubicin [periplasm]
   Rhea 35079, 35080; MetaNetX MNXR97760

25. Deoxyribose transport via diffusion extracellular to periplasm (DRIBtex)
   Deoxyribose [extracellular space] ⇌ Deoxyribose [periplasm]
   MetaNetX MNXR97783

26. DTMP transport via diffusion (extracellular to periplasm) (DTMPtex)
   DTMP [extracellular space] ⇌ DTMP [periplasm]
   MetaNetX MNXR97806

27. DUMP transport via diffusion (extracellular to periplasm) (DUMPtex)
   DUMP [extracellular space] ⇌ DUMP [periplasm]
   MetaNetX MNXR97813

28. D-lactate transport via diffusion (extracellular to periplasm) (D_LACtex)
   D-Lactate [extracellular space] ⇌ D-Lactate [periplasm]
   MetaNetX MNXR97840

29. Iron (II) transport via diffusion (extracellular to periplasm) (FE2tex)
   Fe2+ [extracellular space] ⇌ Fe2+ [periplasm]
   Genes: k141_349_148
   Rhea 28486, 28487; MetaNetX MNXR99505

30. D-fructose transport via diffusion (extracellular to periplasm) (FRUtex)
   D-Fructose [extracellular space] ⇌ D-Fructose [periplasm]
   MetaNetX MNXR99663

31. L-fucose transport via diffusion (extracellular to periplasm) (FUCtex)
   L-Fucose [extracellular space] ⇌ L-Fucose [periplasm]
   MetaNetX MNXR99704

32. Fusidic acid transport via diffusion (extracellular to periplasm) (FUSAtex)
   Fusidic acid [extracellular space] ⇌ Fusidic acid [periplasm]
   Rhea 35103, 35104; MetaNetX MNXR99717

33. Beta D-galactose transport via diffusion (extracellular to periplasm) (GALBDtex)
   Beta D-Galactose [extracellular space] ⇌ Beta D-Galactose [periplasm]
   MetaNetX MNXR99953

34. D-galactarte transport via diffusion (extracellular to periplasm) (GALCTtex)
   D-Galactarate [extracellular space] ⇌ D-Galactarate [periplasm]
   Rhea 28478, 28479; MetaNetX MNXR99963

35. D-glucuronat transport via diffusion (extracellular to periplasm) (GLCURtex)
   D-Glucuronate [extracellular space] ⇌ D-Glucuronate [periplasm]
   MetaNetX MNXR100235

36. L-glutamine transport via diffusion (extracellular to periplasm) (GLNtex)
   L-Glutamine [extracellular space] ⇌ L-Glutamine [periplasm]
   MetaNetX MNXR100259

37. L-glutamate transport via diffusion (extracellular to periplasm) (GLUtex)
   L-Glutamate [extracellular space] ⇌ L-Glutamate [periplasm]
   MetaNetX MNXR100301

38. Glycine betaine transport via diffusion (extracellular to periplasm) (GLYBtex)
   Glycine betaine [extracellular space] ⇌ Glycine betaine [periplasm]
   Rhea 28943, 28944; MetaNetX MNXR100317

39. Glycerol-3-phosphate transport via diffusion (extracellular to periplasm) (GLYC3Ptex)
   Glycerol 3-phosphate [extracellular space] ⇌ Glycerol 3-phosphate [periplasm]
   Rhea 34967, 34968; MetaNetX MNXR100308

40. Glycolate transport via diffusion (extracellular to periplasm) (GLYCLTtex)
   Glycolate [extracellular space] ⇌ Glycolate [periplasm]
   Rhea 29447, 29448; MetaNetX MNXR100333

41. Hydrogen peroxide transport via diffusion (external) (H2O2tex)
   Hydrogen peroxide [extracellular space] ⇌ Hydrogen peroxide [periplasm]
   Genes: none (spontaneous)
   MetaNetX MNXR98640

42. H2O transport via diffusion (extracellular to periplasm) (H2Otex)
   H2O [extracellular space] ⇌ H2O [periplasm]
   Genes: none (spontaneous)
   Rhea 29667, 29668; MetaNetX MNXR98641

43. H2s transport via diffusion (extracellular to periplasm) (H2Stex)
   Hydrogen sulfide [extracellular space] ⇌ Hydrogen sulfide [periplasm]
   MetaNetX MNXR100494

44. Hydrogen transport via diffusion (extracellular to periplasm) (H2tex)
   Hydrogen [extracellular space] ⇌ Hydrogen [periplasm]
   Genes: k141_235_33 and k141_235_35
   MetaNetX MNXR100495

45. L-histidine transport via diffusion (extracellular to periplasm) (HIStex)
   L-Histidine [extracellular space] ⇌ L-Histidine [periplasm]
   MetaNetX MNXR100649

46. Hexanoate transport via diffusion (extracellular to periplasm) (HXAtex)
   Hexanoate (n-C6:0) [extracellular space] ⇌ Hexanoate (n-C6:0) [periplasm]
   MetaNetX MNXR100750

47. L-isoleucine transport via diffusion (extracellular to periplasm) (ILEtex)
   L-Isoleucine [extracellular space] ⇌ L-Isoleucine [periplasm]
   MetaNetX MNXR100824

48. Indole transport via diffusion (extracellular to periplasm) (INDOLEtex)
   Indole [extracellular space] ⇌ Indole [periplasm]
   MetaNetX MNXR100836

49. L-alanyl-D-glutamate transport via diffusion (extracellular to periplasm) (LALADGLUtex)
   L-alanine-D-glutamate [extracellular space] ⇌ L-alanine-D-glutamate [periplasm]
   Rhea 35127, 35128; MetaNetX MNXR101003

50. L-alanyl-L-glutamate transport via diffusion (extracellular to periplasm) (LALALGLUtex)
   L-alanine-L-glutamate [extracellular space] ⇌ L-alanine-L-glutamate [periplasm]
   Rhea 35135, 35136; MetaNetX MNXR101005

51. L-leucine transport via diffusion (extracellular to periplasm) (LEUtex)
   L-Leucine [extracellular space] ⇌ L-Leucine [periplasm]
   MetaNetX MNXR101057

52. L-Lyxose transport via diffusion (extracellular to periplasm) (LYXtex)
   L-Lyxose [extracellular space] ⇌ L-Lyxose [periplasm]
   MetaNetX MNXR101272

53. L-lactate transport via diffusion (extracellular to periplasm) (L_LACtex)
   L-Lactate [extracellular space] ⇌ L-Lactate [periplasm]
   Rhea 34987, 34988; MetaNetX MNXR100999

54. D-mannose transport via diffusion (extracellular to periplasm) (MANtex)
   D-Mannose [extracellular space] ⇌ D-Mannose [periplasm]
   MetaNetX MNXR101402

55. Methanol transport via diffusion (extracellular to periplasm) (MEOHtex)
   Methanol [extracellular space] ⇌ Methanol [periplasm]
   Genes: none (spontaneous)
   Rhea 34871, 34872; MetaNetX MNXR101464

56. L-methionine transport via diffusion (extracellular to periplasm) (METtex)
   L-Methionine [extracellular space] ⇌ L-Methionine [periplasm]
   MetaNetX MNXR101493

57. Magnesium (Mg+2) transport via diffusion (extracellular to periplasm) (MG2tex)
   Magnesium [extracellular space] ⇌ Magnesium [periplasm]
   Genes: k141_24_20
   Rhea 29827, 29828; MetaNetX MNXR101507

58. Ammonia transport via diffusion (extracellular to periplasm) (NH4tex)
   Ammonium [extracellular space] ⇌ Ammonium [periplasm]
   Genes: none (spontaneous)
   Rhea 28747, 28748; MetaNetX MNXR101950

59. Nitrite transport via diffusion (extracellular to periplasm) (NO2tex)
   Nitrite [extracellular space] ⇌ Nitrite [periplasm]
   Rhea 28983, 28984; MetaNetX MNXR101912

60. Nitrate transport via diffusion (extracellular to periplasm) (NO3tex)
   Nitrate [extracellular space] ⇌ Nitrate [periplasm]
   Rhea 34923, 34924; MetaNetX MNXR101992

61. Oxygen transport via diffusion (extracellular to periplasm) (O2tex)
   O2 [extracellular space] ⇌ O2 [periplasm]
   Genes: none (spontaneous)
   MetaNetX MNXR102090

62. Octanoate transport via diffusion (extracellular to periplasm) (OCTAtex)
   Octanoate (n-C8:0) [extracellular space] ⇌ Octanoate (n-C8:0) [periplasm]
   Rhea 29759, 29760; MetaNetX MNXR99126

63. Phenethylacetaldehyde transport via diffusion (extracellular to periplasm) (PACALDtex)
   Phenylacetaldehyde [extracellular space] ⇌ Phenylacetaldehyde [periplasm]
   MetaNetX MNXR102312

64. Phenethylamine transport via diffusion (extracellular to periplasm) (PEAMNtex)
   Phenethylamine [extracellular space] ⇌ Phenethylamine [periplasm]
   Rhea 29743, 29744; MetaNetX MNXR102462

65. L-Prolinylglycine transport via diffusion (extracellular to periplasm) (PROGLYtex)
   L-Prolinylglycine [extracellular space] ⇌ L-Prolinylglycine [periplasm]
   MetaNetX MNXR103191

66. L-proline transport via diffusion (extracellular to periplasm) (PROtex)
   L-Proline [extracellular space] ⇌ L-Proline [periplasm]
   MetaNetX MNXR103213

67. Ribose transport via diffusion (extracellular to periplasm) (RIBtex)
   D-Ribose [extracellular space] ⇌ D-Ribose [periplasm]
   MetaNetX MNXR104036

68. L-rhamnose transport via diffusion (extracellular to periplasm) (RMNtex)
   L-Rhamnose [extracellular space] ⇌ L-Rhamnose [periplasm]
   Rhea 34995, 34996; MetaNetX MNXR104042

69. Selenate transport via diffusion (extracellular to periplasm) (SELtex)
   Selenate [extracellular space] ⇌ Selenate [periplasm]
   Rhea 34887, 34888; MetaNetX MNXR104327

70. L-serine transport via diffusion (extracellular to periplasm) (SERtex)
   L-Serine [extracellular space] ⇌ L-Serine [periplasm]
   Rhea 35031, 35032; MetaNetX MNXR104354

71. Selenite transport via diffusion (extracellular to periplasm) (SLNTtex)
   Selenite [extracellular space] ⇌ Selenite [periplasm]
   Rhea 34891, 34892; MetaNetX MNXR104325

72. Sulfite transport via diffusion (extracellular to periplasm) (SO3tex)
   Sulfite [extracellular space] ⇌ Sulfite [periplasm]
   MetaNetX MNXR104460

73. Sulfate transport via diffusion (extracellular to periplasm) (SO4tex)
   Sulfate [extracellular space] ⇌ Sulfate [periplasm]
   Genes: k141_300_189
   Rhea 34983, 34984; MetaNetX MNXR104469

74. Sucrose transport transport via diffusion (extracellular to periplasm) (SUCRtex)
   Sucrose [extracellular space] ⇌ Sucrose [periplasm]
   MetaNetX MNXR104641

75. Thiocyanate transport via diffusion (extracellular to periplasm) (TCYNTtex)
   Thiocyanate [extracellular space] ⇌ Thiocyanate [periplasm]
   MetaNetX MNXR104749

76. L-threonine transport via diffusion (extracellular to periplasm) (THRtex)
   L-Threonine [extracellular space] ⇌ L-Threonine [periplasm]
   Rhea 35019, 35020; MetaNetX MNXR104852

77. Trehalose transport via diffusion (extracellular to periplasm) (TREtex)
   Trehalose [extracellular space] ⇌ Trehalose [periplasm]
   Rhea 17629, 17630; MetaNetX MNXR104933

78. Thiosulfate transport via diffusion (extracellular to periplasm) (TSULtex)
   Thiosulfate [extracellular space] ⇌ Thiosulfate [periplasm]
   Rhea 32807, 32808; MetaNetX MNXR104966

79. Tetracycline transport via diffusion (extracellular to periplasm) (TTRCYCtex)
   Tetracycline [extracellular space] ⇌ Tetracycline [periplasm]
   Rhea 35239, 35240; MetaNetX MNXR104976

80. UDP-N-acetyl-D-glucosamine transport via diffusion (extracellular to periplasm) (UACGAMtex)
   UDP-N-acetyl-D-glucosamine [extracellular space] ⇌ UDP-N-acetyl-D-glucosamine [periplasm]
   MetaNetX MNXR105021

81. Uracil transport via diffusion (extracellular to periplasm) (URAtex)
   Uracil [extracellular space] ⇌ Uracil [periplasm]
   Rhea 27318, 27319; MetaNetX MNXR105147

82. L-valine transport via diffusion (extracellular to periplasm) (VALtex)
   L-Valine [extracellular space] ⇌ L-Valine [periplasm]
   Rhea 29703, 29704; MetaNetX MNXR105190

83. Xanthine transport via diffusion (extracellular to periplasm) (XANtex)
   Xanthine [extracellular space] ⇌ Xanthine [periplasm]
   MetaNetX MNXR105226

84. XMP transport via diffusion (extracellular to periplasm) (XMPtex)
   Xanthosine 5'-phosphate [extracellular space] ⇌ Xanthosine 5'-phosphate [periplasm]
   MetaNetX MNXR105231

85. D-xylose transport via diffusion (extracellular to periplasm) (XYLtex)
   D-Xylose [extracellular space] ⇌ D-Xylose [periplasm]
   MetaNetX MNXR105270